One subsystem of CBE_2026 (Harry-Pollitt/cbe_draft_gem), a genome-scale metabolic model of an organism or community that the file does not name: 186 reactions and 197 genes (part 1 of 2).
The model file names no subsystems; reactions are grouped by the subsystem or pathway that their identifiers have in BiGG, VMH, KEGG or MetaCyc, so a group may be only a fragment of its pathway.

1. 2  hydroxymethyl phenol transport inout via proton symport
   2 Hydroxymethyl phenol [extracellular space] + H+ [extracellular space] <=> 2 Hydroxymethyl phenol [cytosol] + H+ [cytosol]

2. 2 Phosphoglycolate transport inout via proton symport
   2-Phosphoglycolate [extracellular space] + H+ [extracellular space] <=> 2-Phosphoglycolate [cytosol] + H+ [cytosol]

3. 3  AMP transport inout via proton symport
   3 AMP [extracellular space] + H+ [extracellular space] => 3 AMP [cytosol] + H+ [cytosol]

4. 3  CMP transport in via proton symport
   3 CMP [extracellular space] + H+ [extracellular space] => 3 CMP [cytosol] + H+ [cytosol]

5. 3  UMP transport in via proton symport
   3 UMP [extracellular space] + H+ [extracellular space] => 3 UMP [cytosol] + H+ [cytosol]

6. L arabinitol transport via passive diffusion
   L Arabinitol [extracellular space] <=> L Arabinitol [cytosol]

7. N-Acetyl-D-glucosamine transport via PEP:Pyr PTS
   N-Acetyl-D-glucosamine [extracellular space] + Phosphoenolpyruvate [cytosol] => N-Acetyl-D-glucosamine 6-phosphate [cytosol] + Pyruvate [cytosol]
   Genes: LKBDOH_01049 or (LKBDOH_00766 and LKBDOH_01049) or (LKBDOH_03129 and LKBDOH_03748 and LKBDOH_03749)

8. Galactose transport via PTS
   D-Galactose [extracellular space] + Phosphoenolpyruvate [cytosol] <=> D-Galactose 6-phosphate [cytosol] + Pyruvate [cytosol]
   Genes: LKBDOH_01049 and LKBDOH_04021 and LKBDOH_04022

9. Lactose transport via PEP:Pyr PTS
   Lactose [extracellular space] + Phosphoenolpyruvate [cytosol] <=> Lactose-6-phosphate [cytosol] + Pyruvate [cytosol]
   Genes: LKBDOH_04021 and LKBDOH_04022

10. Adenosine transport in via proton symport
   Adenosine [extracellular space] + H+ [extracellular space] => Adenosine [cytosol] + H+ [cytosol]
   Genes: LKBDOH_01456

11. Dipeptide transport via ABC system ala-gln
   Ala-Gln [extracellular space] + ATP [cytosol] + H2O [cytosol] => ADP [cytosol] + Ala-Gln [cytosol] + H+ [cytosol] + Phosphate [cytosol]
   Genes: LKBDOH_03547

12. Dipeptide transport via ABC system ala-gly
   L-alanylglycine [extracellular space] + ATP [cytosol] + H2O [cytosol] => ADP [cytosol] + L-alanylglycine [cytosol] + H+ [cytosol] + Phosphate [cytosol]
   Genes: LKBDOH_03547

13. Dipeptide transport via ABC system ala-his
   Ala-His [extracellular space] + ATP [cytosol] + H2O [cytosol] => ADP [cytosol] + Ala-His [cytosol] + H+ [cytosol] + Phosphate [cytosol]
   Genes: LKBDOH_03547

14. Dipeptide transport via ABC system ala-leu
   Ala-Leu [extracellular space] + ATP [cytosol] + H2O [cytosol] => ADP [cytosol] + Ala-Leu [cytosol] + H+ [cytosol] + Phosphate [cytosol]
   Genes: LKBDOH_03547

15. Dipeptide transport via ABC system ala-thr
   Ala-L-Thr-L [extracellular space] + ATP [cytosol] + H2O [cytosol] => ADP [cytosol] + Ala-L-Thr-L [cytosol] + H+ [cytosol] + Phosphate [cytosol]
   Genes: LKBDOH_03547

16. L-alanine transport via ABC system, EC 3.6.3.22
   L-Alanine [extracellular space] + ATP [cytosol] + H2O [cytosol] => ADP [cytosol] + L-Alanine [cytosol] + H+ [cytosol] + Phosphate [cytosol]
   Genes: LKBDOH_02709 or LKBDOH_03537 or LKBDOH_04118

17. Arbutin transport via PEPPyr PTS
   Arbutin [extracellular space] + Phosphoenolpyruvate [cytosol] => Arbutin 6-phosphate [cytosol] + Pyruvate [cytosol]
   Genes: LKBDOH_01049 or (LKBDOH_03748 and LKBDOH_03749)

18. L-arabinose transport via ABC system, EC 7.5.2.13, 3.6.3.17, 7.5.2.12
   L-Arabinose [extracellular space] + ATP [cytosol] + H2O [cytosol] => ADP [cytosol] + L-Arabinose [cytosol] + H+ [cytosol] + Phosphate [cytosol]
   Genes: LKBDOH_00140 and LKBDOH_00141 and LKBDOH_00142

19. L-arabinose transport via proton symport
   L-Arabinose [extracellular space] + H+ [extracellular space] => L-Arabinose [cytosol] + H+ [cytosol]
   Genes: LKBDOH_02807 or LKBDOH_02982

20. L-aspartate transport via ABC system, EC 7.4.2.1, 3.6.3.21
   L-Aspartate [extracellular space] + ATP [cytosol] + H2O [cytosol] => ADP [cytosol] + L-Aspartate [cytosol] + H+ [cytosol] + Phosphate [cytosol]
   Genes: LKBDOH_03537 or LKBDOH_04118

21. Beta Alanine transport in via proton symport
   Beta-Alanine [extracellular space] + H+ [extracellular space] => Beta-Alanine [cytosol] + H+ [cytosol]
   Genes: LKBDOH_03261

22. Biotin ABC transporter
   ATP [cytosol] + Biotin [extracellular space] + H2O [cytosol] => ADP [cytosol] + Biotin [cytosol] + H+ [cytosol] + Phosphate [cytosol]
   Genes: LKBDOH_02421 and LKBDOH_04254 and LKBDOH_04255 and LKBDOH_04256

23. Butanesulfonate transport via ABC system
   ATP [cytosol] + Butanesulfonate [extracellular space] + H2O [cytosol] => ADP [cytosol] + Butanesulfonate [cytosol] + H+ [cytosol] + Phosphate [cytosol]
   Genes: LKBDOH_02272 and LKBDOH_02273 and LKBDOH_02274

24. Cadmium transport out via ABC system, EC 7.2.2.2, 3.6.3.46, 7.2.2.21, 3.6.3.3
   ATP [cytosol] + Cadmium [cytosol] + H2O [cytosol] => ADP [cytosol] + Cadmium [extracellular space] + H+ [cytosol] + Phosphate [cytosol]
   Genes: LKBDOH_02928 or LKBDOH_03742

25. Cadminum transport out via antiport
   Cadmium [cytosol] + H+ [extracellular space] + Potassium [extracellular space] => Cadmium [extracellular space] + H+ [cytosol] + Potassium [cytosol]
   Genes: LKBDOH_03367

26. Potassium transport via uniport (facilitated diffusion)
   Potassium [extracellular space] <=> Potassium [cytosol]
   Genes: LKBDOH_02681

27. Choline transport via ABC system
   ATP [cytosol] + Choline [extracellular space] + H2O [cytosol] => ADP [cytosol] + Choline [cytosol] + H+ [cytosol] + Phosphate [cytosol]
   Genes: LKBDOH_01365 or LKBDOH_03578 or (LKBDOH_02962 and LKBDOH_02966 and LKBDOH_02968 and LKBDOH_02969) or (LKBDOH_02966 and LKBDOH_02967 and LKBDOH_02968 and LKBDOH_02969)

28. Choline sulfate transport in via ABC system
   ATP [cytosol] + Choline sulfate [extracellular space] + H2O [cytosol] => ADP [cytosol] + Choline sulfate [cytosol] + H+ [cytosol] + Phosphate [cytosol]
   Genes: LKBDOH_01365 or (LKBDOH_02966 and LKBDOH_02967 and LKBDOH_02968 and LKBDOH_02969)

29. Citrate transport in via Mn complex
   Citrate [extracellular space] + H+ [extracellular space] + Manganese [extracellular space] => Citrate [cytosol] + H+ [cytosol] + Manganese [cytosol]
   Genes: LKBDOH_03138

30. Citrate transport in via Ni complex
   Citrate [extracellular space] + H+ [extracellular space] + Nickel [extracellular space] => Citrate [cytosol] + H+ [cytosol] + Nickel [cytosol]
   Genes: LKBDOH_03138

31. Chromate transport out via proton antiport
   Chromate [cytosol] + H+ [extracellular space] => Chromate [extracellular space] + H+ [cytosol]
   Genes: LKBDOH_01193 or LKBDOH_01194

32. Cytosine transport in via proton symport
   Cytosine [extracellular space] + H+ [extracellular space] => Cytosine [cytosol] + H+ [cytosol]
   Genes: LKBDOH_01456

33. L-cysteine transport via ABC system, EC 3.6.3.21
   ATP [cytosol] + L-Cysteine [extracellular space] + H2O [cytosol] => ADP [cytosol] + L-Cysteine [cytosol] + H+ [cytosol] + Phosphate [cytosol]
   Genes: LKBDOH_03537 or LKBDOH_04118

34. Cytidine transport in via proton symport
   Cytidine [extracellular space] + H+ [extracellular space] => Cytidine [cytosol] + H+ [cytosol]
   Genes: LKBDOH_01475 or LKBDOH_01537 or LKBDOH_02772

35. Major Facilitator(MFS) TCDB:2.A.1.14.6
   Chloride [extracellular space] <=> Chloride [cytosol]

36. Copper export via ATPase, EC 3.6.3.-, 3.6.3.4, 7.2.2.9
   ATP [cytosol] + Copper [cytosol] + H2O [cytosol] => ADP [cytosol] + Copper [extracellular space] + H+ [cytosol] + Phosphate [cytosol]
   Genes: LKBDOH_02929 or LKBDOH_03512

37. D-alanine transport via proton symport
   D-Alanine [extracellular space] + H+ [extracellular space] => D-Alanine [cytosol] + H+ [cytosol]
   Genes: LKBDOH_01589 or LKBDOH_03587 or LKBDOH_03624 or LKBDOH_04106

38. Dodecanoate transport via proton symport
   Dodecanoate (n-C12:0) [periplasm] + H+ [periplasm] => Dodecanoate (n-C12:0) [cytosol] + H+ [cytosol]

39. Dextrin transport in via proton symport
   Dextrin [extracellular space] + H+ [extracellular space] => Dextrin [cytosol] + H+ [cytosol]

40. Dipeptide transport via ABC system  ala asp, EC 3.6.3.23
   Ala L asp L [extracellular space] + ATP [cytosol] + H2O [cytosol] => ADP [cytosol] + Ala L asp L [cytosol] + H+ [cytosol] + Phosphate [cytosol]
   Genes: LKBDOH_03547 or (LKBDOH_03931 and LKBDOH_03932 and LKBDOH_03933 and LKBDOH_03934)

41. Dipeptide transport via ABC system  gly glu
   ATP [cytosol] + Gly glu L [extracellular space] + H2O [cytosol] => ADP [cytosol] + Gly glu L [cytosol] + H+ [cytosol] + Phosphate [cytosol]
   Genes: LKBDOH_03547 or (LKBDOH_03931 and LKBDOH_03932 and LKBDOH_03933 and LKBDOH_03934)

42. Dipeptide transport via ABC system  met ala
   ATP [cytosol] + H2O [cytosol] + Met L ala L C8H16N2O3S [extracellular space] => ADP [cytosol] + H+ [cytosol] + Met L ala L C8H16N2O3S [cytosol] + Phosphate [cytosol]
   Genes: LKBDOH_03547 or (LKBDOH_03931 and LKBDOH_03932 and LKBDOH_03933 and LKBDOH_03934)

43. Dipeptide transport via ABC system  gly asp, EC 3.6.3.23
   ATP [cytosol] + Gly asp L [extracellular space] + H2O [cytosol] => ADP [cytosol] + Gly asp L [cytosol] + H+ [cytosol] + Phosphate [cytosol]
   Genes: LKBDOH_03547 or (LKBDOH_03931 and LKBDOH_03932 and LKBDOH_03933 and LKBDOH_03934)

44. Dipeptide transport via ABC system  gly pro L
   ATP [cytosol] + Gly pro L [extracellular space] + H2O [cytosol] => ADP [cytosol] + Gly pro L [cytosol] + H+ [cytosol] + Phosphate [cytosol]
   Genes: LKBDOH_03547 or (LKBDOH_03931 and LKBDOH_03932 and LKBDOH_03933 and LKBDOH_03934)

45. Dipeptide transport via ABC system  cgly, EC 3.6.3.23
   ATP [cytosol] + Cys Gly [extracellular space] + H2O [cytosol] => ADP [cytosol] + Cys Gly [cytosol] + H+ [cytosol] + Phosphate [cytosol]
   Genes: LKBDOH_03547 or (LKBDOH_03931 and LKBDOH_03932 and LKBDOH_03933 and LKBDOH_03934)

46. Dipeptide transport via ABC system  ala glu
   Ala L glu L [extracellular space] + ATP [cytosol] + H2O [cytosol] => ADP [cytosol] + Ala L glu L [cytosol] + H+ [cytosol] + Phosphate [cytosol]
   Genes: LKBDOH_03547 or (LKBDOH_03931 and LKBDOH_03932 and LKBDOH_03933 and LKBDOH_03934)

47. Dipeptide transport via ABC system  gly asn
   ATP [cytosol] + Gly asn L [extracellular space] + H2O [cytosol] => ADP [cytosol] + Gly asn L [cytosol] + H+ [cytosol] + Phosphate [cytosol]
   Genes: LKBDOH_03547 or (LKBDOH_03931 and LKBDOH_03932 and LKBDOH_03933 and LKBDOH_03934)

48. D-serine transport via proton symport
   H+ [extracellular space] + D-Serine [extracellular space] => H+ [cytosol] + D-Serine [cytosol]
   Genes: LKBDOH_01589 or LKBDOH_03587

49. Ethanesulfonate transport via ABC system
   ATP [cytosol] + Ethanesulfonate [extracellular space] + H2O [cytosol] => ADP [cytosol] + Ethanesulfonate [cytosol] + H+ [cytosol] + Phosphate [cytosol]
   Genes: LKBDOH_02272 and LKBDOH_02273 and LKBDOH_02274

50. Iron (II) transport via ABC system
   ATP [cytosol] + Fe2+ [extracellular space] + H2O [cytosol] => ADP [cytosol] + Fe2+ [cytosol] + H+ [cytosol] + Phosphate [cytosol]
   Genes: LKBDOH_00704 or LKBDOH_01613 or LKBDOH_01686 or (LKBDOH_03556 and LKBDOH_03557 and LKBDOH_03558)

51. Iron (III) transport via ABC system, EC 7.2.2.7, 3.6.3.30
   ATP [cytosol] + Iron (Fe3+) [extracellular space] + H2O [cytosol] => ADP [cytosol] + Iron (Fe3+) [cytosol] + H+ [cytosol] + Phosphate [cytosol]
   Genes: LKBDOH_01613 or LKBDOH_04203

52. Ferric iron uptake, plasma membrane
   Iron (Fe3+) [extracellular space] <=> Iron (Fe3+) [cytosol]
   Genes: LKBDOH_01411

53. Iron  III  dicitrate transport via ABC system
   ATP [cytosol] + 2 Citrate [extracellular space] + Iron (Fe3+) [extracellular space] + H2O [cytosol] => ADP [cytosol] + 2 Citrate [cytosol] + Iron (Fe3+) [cytosol] + H+ [cytosol] + Phosphate [cytosol]
   Genes: LKBDOH_01444

54. Formate transport in via proton symport
   Formate [extracellular space] + H+ [extracellular space] => Formate [cytosol] + H+ [cytosol]
   Genes: LKBDOH_00352

55. D-fructose transport via PEP:Pyr PTS
   D-Fructose [extracellular space] + Phosphoenolpyruvate [cytosol] => D-Fructose 1-phosphate [cytosol] + Pyruvate [cytosol]
   Genes: LKBDOH_01049 or (LKBDOH_03748 and LKBDOH_03749) or (LKBDOH_03748 and LKBDOH_03749 and LKBDOH_03795)

56. Fumarate reversible transport via symport
   Fumarate [extracellular space] + H+ [extracellular space] => Fumarate [cytosol] + H+ [cytosol]
   Genes: LKBDOH_03151 or LKBDOH_03449

57. Galactarate transport in via proton symport
   D-Galactarate [extracellular space] + H+ [extracellular space] => D-Galactarate [cytosol] + H+ [cytosol]
   Genes: LKBDOH_03680

58. Galactitol transport via PEP:Pyr PTS
   Galactitol [extracellular space] + Phosphoenolpyruvate [cytosol] => Galactitol 1-phosphate [cytosol] + Pyruvate [cytosol]
   Genes: LKBDOH_01049

59. D-galacturonate transport via proton symport, reversible
   D-Galacturonate [extracellular space] + H+ [extracellular space] => D-Galacturonate [cytosol] + H+ [cytosol]
   Genes: LKBDOH_04113

60. D-galactose transport via ABC system, EC 3.6.3.17
   ATP [cytosol] + D-Galactose [extracellular space] + H2O [cytosol] => ADP [cytosol] + D-Galactose [cytosol] + H+ [cytosol] + Phosphate [cytosol]
   Genes: LKBDOH_02808

61. D galactose transport in via proton symport
   D-Galactose [extracellular space] + H+ [extracellular space] => D-Galactose [cytosol] + H+ [cytosol]
   Genes: LKBDOH_02982

62. D-glucosamine transport via PEP:Pyr PTS
   D-Glucosamine [extracellular space] + Phosphoenolpyruvate [cytosol] => D-Glucosamine 6-phosphate [cytosol] + Pyruvate [cytosol]
   Genes: LKBDOH_01049 or (LKBDOH_00766 and LKBDOH_03748 and LKBDOH_03749)

63. D gluconate transport via proton symport
   D-Gluconate [extracellular space] + H+ [extracellular space] => D-Gluconate [cytosol] + H+ [cytosol]

64. D-glucuronate transport via proton symport, reversible
   D-Glucuronate [extracellular space] + H+ [extracellular space] => D-Glucuronate [cytosol] + H+ [cytosol]
   Genes: LKBDOH_04113

65. D-glucose transport via ABC system, EC 7.5.2.-, 3.6.3.17
   ATP [cytosol] + D-Glucose [extracellular space] + H2O [cytosol] => ADP [cytosol] + D-Glucose [cytosol] + H+ [cytosol] + Phosphate [cytosol]
   Genes: LKBDOH_02807 or LKBDOH_02808

66. D-glucose transport via PEP:Pyr PTS
   D-Glucose [extracellular space] + Phosphoenolpyruvate [cytosol] => D-Glucose 6-phosphate [cytosol] + Pyruvate [cytosol]
   Genes: LKBDOH_01049 or (LKBDOH_00766 and LKBDOH_01049) or (LKBDOH_00766 and LKBDOH_01049 and LKBDOH_03515) or (LKBDOH_03747 and LKBDOH_03748 and LKBDOH_03749)

67. L-glutamine transport via ABC system, EC 7.4.2.1, 3.6.3.21
   ATP [cytosol] + L-Glutamine [extracellular space] + H2O [cytosol] => ADP [cytosol] + L-Glutamine [cytosol] + H+ [cytosol] + Phosphate [cytosol]
   Genes: LKBDOH_03537 or LKBDOH_04118 or (LKBDOH_03712 and LKBDOH_03713 and LKBDOH_03714) or (LKBDOH_00326 and LKBDOH_00327 and LKBDOH_00328 and LKBDOH_00329)

68. L-glutamate transport via ABC system, EC 7.4.2.1, 3.6.3.21
   ATP [cytosol] + L-Glutamate [extracellular space] + H2O [cytosol] => ADP [cytosol] + L-Glutamate [cytosol] + H+ [cytosol] + Phosphate [cytosol]
   Genes: LKBDOH_01337 or LKBDOH_03537 or LKBDOH_04118

69. L glutamate transport via proton symport  reversible
   L-Glutamate [extracellular space] + H+ [extracellular space] => L-Glutamate [cytosol] + H+ [cytosol]
   Genes: LKBDOH_02408 or LKBDOH_03620

70. Na+/glutamate symport
   L-Glutamate [extracellular space] + Sodium [extracellular space] => L-Glutamate [cytosol] + Sodium [cytosol]
   Genes: LKBDOH_02302 or LKBDOH_02408

71. Glycerol 3 phosphate transport in via proton symport
   Glycerol 3-phosphate [extracellular space] + H+ [extracellular space] => Glycerol 3-phosphate [cytosol] + H+ [cytosol]
   Genes: LKBDOH_03606

72. Glycine betaine transport via ABC system
   ATP [cytosol] + Glycine betaine [extracellular space] + H2O [cytosol] => ADP [cytosol] + Glycine betaine [cytosol] + H+ [cytosol] + Phosphate [cytosol]
   Genes: LKBDOH_01365 or LKBDOH_02157 or LKBDOH_02376 or LKBDOH_03578 or (LKBDOH_03662 and LKBDOH_03663 and LKBDOH_03664) or (LKBDOH_02966 and LKBDOH_02967 and LKBDOH_02968 and LKBDOH_02969)

73. Glycine betaine transport via proton symport, reversible
   Glycine betaine [extracellular space] + H+ [extracellular space] => Glycine betaine [cytosol] + H+ [cytosol]
   Genes: LKBDOH_00001

74. Sn-Glycerol 3-phosphate transport via ABC system, EC 3.6.3.20, 7.6.2.10
   ATP [cytosol] + Glycerol 3-phosphate [extracellular space] + H2O [cytosol] => ADP [cytosol] + Glycerol 3-phosphate [cytosol] + H+ [cytosol] + Phosphate [cytosol]
   Genes: LKBDOH_02806

75. Gly-Cys ABC transporters
   ATP [cytosol] + Gly-Cys [extracellular space] + H2O [cytosol] => ADP [cytosol] + Gly-Cys [cytosol] + Phosphate [cytosol] + H+ [cytosol]
   Genes: LKBDOH_03547

76. Dipeptide transport via ABC system gly-gln
   ATP [cytosol] + Gly-Gln [extracellular space] + H2O [cytosol] => ADP [cytosol] + Gly-Gln [cytosol] + H+ [cytosol] + Phosphate [cytosol]
   Genes: LKBDOH_03547

77. Tripeptide transport
   ATP [cytosol] + Glycine-glycine-glutamine tripeptide [extracellular space] + H2O [cytosol] => ADP [cytosol] + Glycine-glycine-glutamine tripeptide [cytosol] + H+ [cytosol] + Phosphate [cytosol]
   Genes: LKBDOH_03547

78. Gly-Leu ABC transporters
   ATP [cytosol] + Gly-Leu [extracellular space] + H2O [cytosol] => ADP [cytosol] + Gly-Leu [cytosol] + Phosphate [cytosol] + H+ [cytosol]
   Genes: LKBDOH_03547

79. Dipeptide transport via ABC system gly-met
   ATP [cytosol] + Gly-Met [extracellular space] + H2O [cytosol] => ADP [cytosol] + Gly-Met [cytosol] + H+ [cytosol] + Phosphate [cytosol]
   Genes: LKBDOH_03547

80. Gly-Phe ABC transporters
   ATP [cytosol] + Gly-Phe [extracellular space] + H2O [cytosol] => ADP [cytosol] + Gly-Phe [cytosol] + Phosphate [cytosol] + H+ [cytosol]
   Genes: LKBDOH_03547

81. Gly-Try ABC transporters
   ATP [cytosol] + Gly-Tyr [extracellular space] + H2O [cytosol] => ADP [cytosol] + Gly-Tyr [cytosol] + Phosphate [cytosol] + H+ [cytosol]
   Genes: LKBDOH_03547

82. Glutathione transport, EC 7.4.2.10
   ATP [cytosol] + Reduced glutathione [extracellular space] + H2O [cytosol] => ADP [cytosol] + Reduced glutathione [cytosol] + H+ [cytosol] + Phosphate [cytosol]
   Genes: LKBDOH_02267 or LKBDOH_03161 or LKBDOH_04118 or (LKBDOH_02506 and LKBDOH_03161)

83. H2s transport (diffusion)
   Hydrogen sulfide [cytosol] <=> Hydrogen sulfide [extracellular space]
   Genes: none (spontaneous)

84. Hexanesulfonate transport via ABC system
   ATP [cytosol] + H2O [cytosol] + Hexanesulfonate [extracellular space] => ADP [cytosol] + H+ [cytosol] + Hexanesulfonate [cytosol] + Phosphate [cytosol]
   Genes: LKBDOH_02272 and LKBDOH_02273 and LKBDOH_02274

85. Mercury transport
   Mercury charged 2 [extracellular space] <=> Mercury charged 2 [cytosol]
   Genes: LKBDOH_02930

86. L-histidine transport via ABC system, EC 7.4.2.1, 3.6.3.21
   ATP [cytosol] + H2O [cytosol] + L-Histidine [extracellular space] => ADP [cytosol] + H+ [cytosol] + L-Histidine [cytosol] + Phosphate [cytosol]
   Genes: LKBDOH_03537 or LKBDOH_04118

87. L histidine reversible transport via proton symport
   H+ [extracellular space] + L-Histidine [extracellular space] => H+ [cytosol] + L-Histidine [cytosol]
   Genes: LKBDOH_01525 or LKBDOH_03622

88. Hydroxymethl pyrimidine phosphate ABC transport
   4-Amino-5-hydroxymethyl-2-methylpyrimidine [extracellular space] + ATP [cytosol] + H2O [cytosol] => 4-Amino-5-hydroxymethyl-2-methylpyrimidine [cytosol] + ADP [cytosol] + H+ [cytosol] + Phosphate [cytosol]
   Genes: (LKBDOH_03903 and LKBDOH_03904) or (LKBDOH_03903 and LKBDOH_03904 and LKBDOH_03905)

89. Hydroquinone transport inout via proton symport
   H+ [extracellular space] + Hydroquinone [extracellular space] <=> H+ [cytosol] + Hydroquinone [cytosol]

90. L-isoleucine transport via ABC system, EC 3.6.3.22, 7.4.2.2
   ATP [cytosol] + H2O [cytosol] + L-Isoleucine [extracellular space] => ADP [cytosol] + H+ [cytosol] + L-Isoleucine [cytosol] + Phosphate [cytosol]
   Genes: LKBDOH_02709 or LKBDOH_03537 or LKBDOH_04118

91. L isoleucine reversible transport via proton symport
   H+ [extracellular space] + L-Isoleucine [extracellular space] => H+ [cytosol] + L-Isoleucine [cytosol]
   Genes: LKBDOH_00064

92. Inositol transport in via proton symport
   H+ [extracellular space] + Myo-Inositol [extracellular space] => H+ [cytosol] + Myo-Inositol [cytosol]
   Genes: LKBDOH_01561 or LKBDOH_03299

Subsystem: Transport